# Lysine biosynthesis - Enterobacter ludwigii EN-119
KEGG pathway elg00300
Organism: Enterobacter ludwigii EN-119 (Prokaryotes > Bacteria > Enterobacteria > Enterobacter)
The steps and any description are KEGG's general ones. This genome's genes are matched to them by orthology.
Class: Metabolism > Amino acid metabolism

## Lysine biosynthesis, succinyl-DAP pathway, aspartate => lysine (module M00016, complete in this genome)
1) L-Aspartate => 4-Phospho-L-aspartate. ATP + L-Aspartate <=> ADP + 4-Phospho-L-aspartate (R00480, EC 2.7.2.4). Catalysed by aspartate kinase: BH714_18960; bifunctional aspartokinase / homoserine dehydrogenase 1: BH714_18000; bifunctional aspartokinase / homoserine dehydrogenase 2: BH714_14575.
2) 4-Phospho-L-aspartate => L-Aspartate 4-semialdehyde. L-Aspartate 4-semialdehyde + Orthophosphate + NADP+ <=> 4-Phospho-L-aspartate + NADPH + H+ (R02291, EC 1.2.1.11). Catalysed by aspartate-semialdehyde dehydrogenase: BH714_06445, BH714_13880.
3) L-Aspartate 4-semialdehyde => (2S,4S)-4-Hydroxy-2,3,4,5-tetrahydrodipicolinate. L-Aspartate 4-semialdehyde + Pyruvate <=> (2S,4S)-4-Hydroxy-2,3,4,5-tetrahydrodipicolinate + H2O (R10147, EC 4.3.3.7). Catalysed by 4-hydroxy-tetrahydrodipicolinate synthase: BH714_12570, BH714_20335.
4) (2S,4S)-4-Hydroxy-2,3,4,5-tetrahydrodipicolinate => 2,3,4,5-Tetrahydrodipicolinate. 2,3,4,5-Tetrahydrodipicolinate + NAD+ + H2O <=> (2S,4S)-4-Hydroxy-2,3,4,5-tetrahydrodipicolinate + NADH + H+ (R04198, EC 1.17.1.8). Catalysed by 4-hydroxy-tetrahydrodipicolinate reductase: BH714_18145. Alternatively: 2,3,4,5-Tetrahydrodipicolinate + NADP+ + H2O <=> (2S,4S)-4-Hydroxy-2,3,4,5-tetrahydrodipicolinate + NADPH + H+ (R04199, EC 1.17.1.8). Catalysed by 4-hydroxy-tetrahydrodipicolinate reductase: BH714_18145.
5) 2,3,4,5-Tetrahydrodipicolinate => N-Succinyl-2-L-amino-6-oxoheptanedioate. Succinyl-CoA + 2,3,4,5-Tetrahydrodipicolinate + H2O <=> CoA + N-Succinyl-2-L-amino-6-oxoheptanedioate (R04365, EC 2.3.1.117). Catalysed by 2,3,4,5-tetrahydropyridine-2,6-dicarboxylate N-succinyltransferase: BH714_18710.
6) N-Succinyl-2-L-amino-6-oxoheptanedioate <=> N-Succinyl-LL-2,6-diaminoheptanedioate. N-Succinyl-LL-2,6-diaminoheptanedioate + 2-Oxoglutarate <=> N-Succinyl-2-L-amino-6-oxoheptanedioate + L-Glutamate (R04475, EC 2.6.1.17). Catalysed by acetylornithine/N-succinyldiaminopimelate aminotransferase: BH714_13605.
7) N-Succinyl-LL-2,6-diaminoheptanedioate => LL-2,6-Diaminoheptanedioate. N-Succinyl-LL-2,6-diaminoheptanedioate + H2O <=> Succinate + LL-2,6-Diaminoheptanedioate (R02734, EC 3.5.1.18). Catalysed by succinyl-diaminopimelate desuccinylase: BH714_12535.
8) LL-2,6-Diaminoheptanedioate <=> meso-2,6-Diaminoheptanedioate (R02735, EC 5.1.1.7). Catalysed by diaminopimelate epimerase: BH714_23145.
9) meso-2,6-Diaminoheptanedioate => L-Lysine. meso-2,6-Diaminoheptanedioate <=> L-Lysine + CO2 (R00451, EC 4.1.1.20). Catalysed by diaminopimelate decarboxylase: BH714_21555.

## Further reactions
* 2-Oxoadipate <=> L-2-Aminoadipate. L-2-Aminoadipate + 2-Oxoglutarate <=> 2-Oxoadipate + L-Glutamate (R01939, EC 2.6.1.39). Catalysed by 2-aminoadipate transaminase: BH714_22430.
* meso-2,6-Diaminoheptanedioate => UDP-N-acetylmuramoyl-L-alanyl-gamma-D-glutamyl-meso-2,6-diaminopimelate. ATP + UDP-N-acetylmuramoyl-L-alanyl-D-glutamate + meso-2,6-Diaminoheptanedioate <=> ADP + Orthophosphate + UDP-N-acetylmuramoyl-L-alanyl-gamma-D-glutamyl-meso-2,6-diaminopimelate (R02788, EC 6.3.2.13). Catalysed by UDP-N-acetylmuramoyl-L-alanyl-D-glutamate--2,6-diaminopimelate ligase: BH714_18345.
* UDP-N-acetylmuramoyl-L-alanyl-gamma-D-glutamyl-meso-2,6-diaminopimelate => UDP-N-acetylmuramoyl-L-alanyl-D-glutamyl-6-carboxy-L-lysyl-D-alanyl-D-alanine. ATP + UDP-N-acetylmuramoyl-L-alanyl-gamma-D-glutamyl-meso-2,6-diaminopimelate + D-Alanyl-D-alanine <=> ADP + Orthophosphate + UDP-N-acetylmuramoyl-L-alanyl-D-glutamyl-6-carboxy-L-lysyl-D-alanyl-D-alanine (R04617, EC 6.3.2.10). Catalysed by UDP-N-acetylmuramoyl-tripeptide--D-alanyl-D-alanine ligase: BH714_18350.
* L-Homoserine <=> L-Aspartate 4-semialdehyde. L-Homoserine + NAD+ <=> L-Aspartate 4-semialdehyde + NADH + H+ (R01773, EC 1.1.1.3). Catalysed by bifunctional aspartokinase / homoserine dehydrogenase 1: BH714_18000; bifunctional aspartokinase / homoserine dehydrogenase 2: BH714_14575.
* L-Homoserine <=> L-Aspartate 4-semialdehyde. L-Homoserine + NADP+ <=> L-Aspartate 4-semialdehyde + NADPH + H+ (R01775, EC 1.1.1.3). Catalysed by bifunctional aspartokinase / homoserine dehydrogenase 1: BH714_18000; bifunctional aspartokinase / homoserine dehydrogenase 2: BH714_14575.

## Modules complete in this genome
* Lysine biosynthesis, succinyl-DAP pathway, aspartate => lysine (M00016)
